One subsystem of Model Exported from COBRA Toolbox (hongzhonglu/yeast_GEM_multi_omics_analysis), a genome-scale metabolic model of Saccharomyces cerevisiae S288C: 7 reactions and 3 genes.

1. 4-hydroxy-L-threonine synthase
   4-(phosphonooxy)-L-threonine + H2O -> 4-hydroxy-L-threonine + phosphate  (cytoplasm)
   Genes: THR4

2. pyridoxamine 5'-phosphate oxidase
   H2O + oxygen + pyridoxamine 5'-phosphate -> ammonium + hydrogen peroxide + pyridoxal 5'-phosphate  (cytoplasm)
   Genes: PDX3

3. pyridoxine 5'-phosphate oxidase
   oxygen + pyridoxine 5'-phosphate -> hydrogen peroxide + pyridoxal 5'-phosphate  (cytoplasm)
   Genes: PDX3
   Note: rxnDirection curated (PR #227)

4. pyridoxine oxidase
   oxygen + pyridoxine -> hydrogen peroxide + pyridoxal  (cytoplasm)
   Genes: PDX3

5. pyridoxal oxidase
   ammonium + 2 H2O + 0.5 oxygen + pyridoxal -> 2 hydrogen peroxide + pyridoxamine  (cytoplasm)
   Genes: PDX3

6. Pyridoxine:NADP+ 4-oxidoreductase
   NADP(+) + pyridoxine <-> H+ + NADPH + pyridoxal  (cytoplasm)
   Genes: YPR127W
   Note: added after new annotation (PR #142)

7. pyridoxamine phosphatase
   H2O + pyridoxamine 5'-phosphate -> phosphate + pyridoxamine  (cytoplasm)

Genes: THR4, PDX3, YPR127W

Subsystem: Vitamin b6 metabolism